One subsystem of GCA_029023785.1 (dienerlab/2026_strain_course), a genome-scale metabolic model of an organism or community that the file does not name: 6 reactions and 4 genes.

reaction | equation | compartment | EC | gene rule | PMID
D-Ribose 1,5-phosphomutase | Ribose 1-phosphate <=> ribose-5-phosphate | cytosol | 5.4.2.7 | CP118955_1_47 or CP118955_1_751 | -
butanal:NAD+ oxidoreductase (CoA-acylating) | NAD + CoA + Butanal <=> H+ + NADH + Butyryl-CoA | cytosol | 1.2.1.10 | CP118955_1_201 | -
2-Deoxy-D-ribose 1-phosphate 1,5-phosphomutase | deoxyribose-1-phosphate <=> deoxyribose-5-phosphate | cytosol | 5.4.2.7 | CP118955_1_47 | -
2-deoxy-D-ribose-5-phosphate acetaldehyde-lyase (D-glyceraldehyde-3-phosphate-forming) | deoxyribose-5-phosphate <=> Acetaldehyde + Glyceraldehyde3-phosphate | cytosol | 4.1.2.4 | CP118955_1_41 | -
acetaldehyde:NAD+ oxidoreductase (CoA-acetylating) | NAD + CoA + Acetaldehyde <=> H+ + NADH + Acetyl-CoA | cytosol | 1.2.1.10 | CP118955_1_201 | -
D-Ribose 1,5-phosphomutase | Ribose 1-phosphate <=> alpha-D-Ribose 5-phosphate | cytosol | 5.4.2.7 | CP118955_1_47 or CP118955_1_751 | -

Subsystem: 2'-deoxy-alpha-D-ribose 1-phosphate degradation